Nicotinate and nicotinamide metabolism in Mycoplasma wenyonii str. Massachusetts
Subsystem of KBase model GCF_000277795.1, a genome-scale metabolic model of Mycoplasma wenyonii str. Massachusetts. It holds 9 reactions and 3 genes.
The model file names no subsystems; reactions are grouped by the subsystem or pathway that their identifiers have in BiGG, VMH, KEGG or MetaCyc, so a group may be only a fragment of its pathway.

1. N-Ribosylnicotinamide:orthophosphate ribosyltransferase, EC 2.4.2.1
   Phosphate + N-Ribosylnicotinamide <=> H+ + Nicotinamide + Ribose 1-phosphate  (cytosol)
   Genes: WEN_RS01005 and WEN_RS00300

2. NAD+ glycohydrolase, EC 3.2.2.5, 3.2.2.6
   H+ + Nicotinamide + ADPribose => H2O + NAD  (cytosol)

3. Nicotinate D-ribonucleoside:orthophosphate ribosyltransferase, EC 2.4.2.1
   Phosphate + Nicotinate D-ribonucleoside <=> H+ + Niacin + Ribose 1-phosphate  (cytosol)
   Genes: WEN_RS01005 and WEN_RS00300

4. Nicotinamide amidohydrolase, EC 3.5.1.19, 3.5.1.4
   NH3 + Niacin => H2O + Nicotinamide  (cytosol)

5. NADP+ 2'-phosphohydrolase, EC 3.1.3.-, 3.1.3.2
   NAD + Phosphate => H2O + NADP  (cytosol)

6. glycerone phosphate:iminosuccinate alkyltransferase (cyclizing), EC 2.5.1.72
   Glycerone-phosphate + Iminoaspartate => 2 H2O + Phosphate + Quinolinate  (cytosol)

7. Nicotinate-nucleotide:pyrophosphate phosphoribosyltransferase (carboxylating), EC 2.4.2.19
   H+ + PRPP + Quinolinate => CO2 + PPi + Nicotinate ribonucleotide  (cytosol)

8. ATP:nicotinamide-nucleotide adenylyltransferase, EC 2.7.7.1, 2.7.7.18
   ATP + Nicotinate ribonucleotide <=> PPi + Deamido-NAD  (cytosol)
   Genes: WEN_RS00785

9. deamido-NAD+:ammonia ligase (AMP-forming), EC 6.3.1.5, 6.3.5.1
   ATP + NH3 + Deamido-NAD => NAD + PPi + AMP + 2 H+  (cytosol)

Genes: WEN_RS00785, WEN_RS01005, WEN_RS00300